E_coli_CFT073 (behzadk/ParaGEM): Citric Acid Cycle
Organism: an organism or community that the file does not name
15 reactions and 30 genes.
The model file names no subsystems; reactions are grouped by the subsystem or pathway that their identifiers have in BiGG, VMH, KEGG or MetaCyc, so a group may be only a fragment of its pathway.

reaction | equation | compartment | EC | gene rule | PMID
AKGDb: Oxoglutarate dehydrogenase (dihydrolipoamide S-succinyltransferase) | CoA + S Succinyldihydrolipoamide => Succinyl-CoA + Dihydrolipoamide | cytosol | 2.3.1.61 | AAN83460_1 | -
SUCOAS: Succinyl-CoA synthetase (ADP-forming) | ATP + CoA + Succinate <=> ADP + Phosphate + Succinyl-CoA | cytosol | 6.2.1.5 | (AAN79278_1 and AAN79279_1) or (AAN83462_1 and AAN83463_1) | -
FRD3: Fumarate reductase | 2-Demethylmenaquinol 8 + Fumarate => 2-Demethylmenaquinone 8 + Succinate | cytosol | 1.3.99.1 | AAN83661_1 and AAN83662_1 and AAN83663_1 and AAN83664_1 | -
FUM: Fumarase | Fumarate + H2O <=> L-Malate | cytosol | 4.2.1.2 | AAN80463_1 or AAN80464_1 or AAN83549_1 | -
MDH: Malate dehydrogenase | L-Malate + NAD+ <=> H+ + NADH + Oxaloacetate | cytosol | 1.1.1.37 | AAN79358_1 or AAN82431_1 | -
CS: Citrate synthase | Acetyl-CoA + H2O + Oxaloacetate => Citrate + CoA + H+ | cytosol | 2.3.3.3 | AAN79269_1 | -
ACONT: Aconitase | Citrate <=> Isocitrate | cytosol | 4.2.1.3 | AAN78641_1 or AAN79321_1 or AAN80211_1 | -
ACONTb: Aconitase (half-reaction B, Isocitrate hydro-lyase) | Cis-Aconitate + H2O <=> Isocitrate | cytosol | 4.2.1.3 | AAN78641_1 or AAN79321_1 or AAN80211_1 | -
ICDHyr: Isocitrate dehydrogenase (NADP) | Isocitrate + NADP+ <=> 2-Oxoglutarate + CO2 + NADPH | cytosol | 1.1.1.42 | AAN79986_1 | -
AKGDH: 2-Oxogluterate dehydrogenase | 2-Oxoglutarate + CoA + NAD+ => CO2 + NADH + Succinyl-CoA | cytosol | 2.3.1.61 | (AAN78639_1 and AAN79276_1 and AAN79277_1) or (AAN78639_1 and AAN83458_1 and AAN83460_1) or (AAN78901_1 and AAN83458_1 and AAN83460_1) | -
ACONTa: Aconitase (half-reaction A, Citrate hydro-lyase) | Citrate <=> Cis-Aconitate + H2O | cytosol | 4.2.1.3 | AAN78641_1 or AAN79321_1 or AAN80211_1 | -
MDH2: Malate dehydrogenase (ubiquinone 8 as acceptor) | L-Malate + Ubiquinone-8 => Oxaloacetate + Ubiquinol-8 | cytosol | - | AAN81205_1 | -
MDH3: Malate dehydrogenase (menaquinone 8 as acceptor) | L-Malate + Menaquinone 8 => Menaquinol 8 + Oxaloacetate | cytosol | - | AAN81205_1 | -
FRD2: Fumarate reductase | Fumarate + Menaquinol 8 => Menaquinone 8 + Succinate | cytosol | - | AAN83661_1 and AAN83662_1 and AAN83663_1 and AAN83664_1 | -
SUCD1: Succinate dehydrogenase | FADH2 + Fumarate => FAD + Succinate | cytosol | 1.3.5.1 | AAN83720_1 or (AAN79271_1 and AAN79273_1 and AAN79274_1 and AAN79275_1) | -